# Cysteine and methionine metabolism - Saccharolobus islandicus M.16.27
KEGG pathway sim00270
Organism: Saccharolobus islandicus M.16.27 (Prokaryotes > Archaea > Thermoproteota > Saccharolobus)
Derived from the reference map by orthology, which does not show that the pathway is active here.
Class: Metabolism > Amino acid metabolism

Cysteine and methionine are sulfur-containing amino acids. Cysteine is synthesized from serine through different pathways in different organism groups. In bacteria and plants, cysteine is converted from serine (via acetylserine) by transfer of hydrogen sulfide. In animals, methionine-derived homocysteine is used as sulfur source and its condensation product with serine (cystathionine) is converted to cysteine. Cysteine is metabolized to pyruvate in multiple routes. Methionine is an essential amino acid, which animals cannot synthesize. In bacteria and plants, methionine is synthesized from aspartate. S-Adenosylmethionine (SAM), synthesized from methionine and ATP, is a methyl group donor in many important transfer reactions including DNA methylation for regulation of gene expression. SAM may also be used to regenerate methionine in the methionine salvage pathway.

Methionine biosynthesis, aspartate => homoserine => methionine (module M00017, partly present)
1) L-Aspartate => 4-Phospho-L-aspartate. ATP + L-Aspartate <=> ADP + 4-Phospho-L-aspartate (R00480, EC 2.7.2.4). Catalysed by aspartate kinase: M1627_1391.
2) 4-Phospho-L-aspartate => L-Aspartate 4-semialdehyde. L-Aspartate 4-semialdehyde + Orthophosphate + NADP+ <=> 4-Phospho-L-aspartate + NADPH + H+ (R02291, EC 1.2.1.11). Catalysed by aspartate-semialdehyde dehydrogenase: M1627_1392.
3) L-Aspartate 4-semialdehyde <=> L-Homoserine. L-Homoserine + NAD+ <=> L-Aspartate 4-semialdehyde + NADH + H+ (R01773, EC 1.1.1.3). Catalysed by homoserine dehydrogenase: M1627_1594. Alternatively: L-Homoserine + NADP+ <=> L-Aspartate 4-semialdehyde + NADPH + H+ (R01775, EC 1.1.1.3). Catalysed by homoserine dehydrogenase: M1627_1594.
4) L-Homoserine <=> O-Succinyl-L-homoserine. Reaction R01777. No gene is listed for this step.
5) O-Succinyl-L-homoserine => L-Cystathionine. O-Succinyl-L-homoserine + L-Cysteine <=> L-Cystathionine + Succinate (R03260, EC 2.5.1.48). Catalysed by cystathionine gamma-synthase: M1627_0165.
6) From the product of step 3: L-Homoserine => O-Phospho-L-homoserine. ATP + L-Homoserine <=> ADP + O-Phospho-L-homoserine (R01771, EC 2.7.1.39). Catalysed by homoserine kinase: M1627_0164.
7) O-Phospho-L-homoserine => L-Cystathionine. Reaction R13363. No gene is listed for this step.
8) L-Cystathionine => L-Homocysteine. Reaction R01286. No gene is listed for this step.
9) L-Homocysteine => L-Methionine. 5-Methyltetrahydropteroyltri-L-glutamate + L-Homocysteine <=> Tetrahydropteroyltri-L-glutamate + L-Methionine (R04405, EC 2.1.1.14). Catalysed by 5-methyltetrahydropteroyltriglutamate--homocysteine methyltransferase: M1627_1812, M1627_1813.

Methionine degradation (module M00035, partly present)
1) L-Methionine => S-Adenosyl-L-methionine. Orthophosphate + Diphosphate + S-Adenosyl-L-methionine <=> ATP + L-Methionine + H2O (R00177, EC 2.5.1.6). Catalysed by S-adenosylmethionine synthetase: M1627_2013.
2) S-Adenosyl-L-methionine => S-Adenosyl-L-homocysteine. S-Adenosyl-L-methionine + DNA cytosine <=> S-Adenosyl-L-homocysteine + 5-Methylcytosine in DNA (R04858, EC 2.1.1.37). Catalysed by DNA (cytosine-5)-methyltransferase 1: M1627_1952.
3) S-Adenosyl-L-homocysteine => L-Homocysteine. S-Adenosyl-L-homocysteine + H2O <=> Adenosine + L-Homocysteine (R00192, EC 3.13.2.1). Catalysed by adenosylhomocysteinase: M1627_1437.
4) L-Serine + L-Homocysteine => L-Cystathionine. Reaction R01290. No gene is listed for this step.

Further reactions
  S-Adenosyl-L-methionine => S-Adenosylmethioninamine. S-Adenosyl-L-methionine + H+ <=> S-Adenosylmethioninamine + CO2 (R00178, EC 4.1.1.50). Catalysed by S-adenosylmethionine decarboxylase: M1627_1661, M1627_1704.
  S-Adenosylmethioninamine => 5'-Methylthioadenosine. S-Adenosylmethioninamine + Putrescine <=> 5'-Methylthioadenosine + Spermidine (R01920, EC 2.5.1.16). Catalysed by spermidine synthase: M1627_1436.
  5'-Methylthioadenosine => S-Methyl-5-thio-D-ribose 1-phosphate. 5'-Methylthioadenosine + Orthophosphate <=> Adenine + S-Methyl-5-thio-D-ribose 1-phosphate (R01402, EC 2.4.2.28). Catalysed by 5'-methylthioadenosine phosphorylase: M1627_0140, M1627_2663.
  S-Methyl-5-thio-D-ribose 1-phosphate <=> S-Methyl-5-thio-D-ribulose 1-phosphate (R04420, EC 5.3.1.23). Catalysed by methylthioribose-1-phosphate isomerase: M1627_2451.
  5'-Methylthioadenosine => 5'-S-Methyl-5'-thioinosine. 5'-Methylthioadenosine + H2O <=> 5'-S-Methyl-5'-thioinosine + Ammonia (R09660, EC 3.5.4.31). Catalysed by 5-methylthioadenosine/S-adenosylhomocysteine deaminase: M1627_1574.
  S-Inosyl-L-homocysteine => S-Adenosyl-L-homocysteine. S-Adenosyl-L-homocysteine + H2O <=> S-Inosyl-L-homocysteine + Ammonia (R00193, EC 3.5.4.28). Catalysed by 5-methylthioadenosine/S-adenosylhomocysteine deaminase: M1627_1574.
  O-Acetyl-L-homoserine => L-Homocysteine. O-Acetyl-L-homoserine + Thiosulfate + Thioredoxin + H+ <=> L-Homocysteine + Sulfite + Thioredoxin disulfide + Acetate (R02026). Catalysed by cystathionine gamma-synthase: M1627_0165.
  O-Acetyl-L-homoserine => L-Cystathionine. O-Acetyl-L-homoserine + L-Cysteine <=> L-Cystathionine + Acetate (R03217, EC 2.5.1.48). Catalysed by cystathionine gamma-synthase: M1627_0165.
  O-Succinyl-L-homoserine => 2-Oxobutanoate. O-Succinyl-L-homoserine + H2O <=> 2-Oxobutanoate + Succinate + Ammonia (R00999, EC 2.5.1.48). Catalysed by cystathionine gamma-synthase: M1627_0165.
  O-Succinyl-L-homoserine => L-Homocysteine. O-Succinyl-L-homoserine + Hydrogen sulfide <=> L-Homocysteine + Succinate (R01288, EC 2.5.1.48). Catalysed by cystathionine gamma-synthase: M1627_0165.
  3-Sulfino-L-alanine => 3-Sulfinylpyruvate. 3-Sulfino-L-alanine + 2-Oxoglutarate <=> 3-Sulfinylpyruvate + L-Glutamate (R02619, EC 2.6.1.1). Catalysed by aspartate aminotransferase: M1627_1375.
  Mercaptopyruvate => Pyruvate. Mercaptopyruvate + Thioredoxin <=> Hydrogen sulfide + Pyruvate + Thioredoxin disulfide (R03105, EC 2.8.1.2). Catalysed by thiosulfate/3-mercaptopyruvate sulfurtransferase: M1627_1267, M1627_2497.
  L-Cysteine <=> Mercaptopyruvate. L-Cysteine + 2-Oxoglutarate <=> Mercaptopyruvate + Glutamate (R00896, EC 2.6.1.1). Catalysed by aspartate aminotransferase: M1627_1375.
  L-Cysteate <=> 3-Sulfopyruvate. L-Cysteate + 2-Oxoglutarate <=> 3-Sulfopyruvate + L-Glutamate (R02433, EC 2.6.1.1). Catalysed by aspartate aminotransferase: M1627_1375.
  3-Phosphonooxypyruvate <=> 3-Phospho-D-glycerate. 3-Phospho-D-glycerate + NAD+ <=> 3-Phosphonooxypyruvate + NADH + H+ (R01513, EC 1.1.1.95). Catalysed by D-3-phosphoglycerate dehydrogenase / 2-oxoglutarate reductase: M1627_1366.
  (2R)-3-Sulfolactate <=> 3-Sulfopyruvate. (2R)-3-Sulfolactate + NAD+ <=> 3-Sulfopyruvate + NADH + H+ (R07136, EC 1.1.1.37). Catalysed by malate dehydrogenase: M1627_2779.
  (2R)-3-Sulfolactate => HSO3- + Pyruvate. (2R)-3-Sulfolactate <=> Pyruvate + HSO3- (R07633, EC 4.4.1.24). Catalysed by (2R)-sulfolactate sulfo-lyase subunit alpha: M1627_0445; (2R)-sulfolactate sulfo-lyase subunit beta: M1627_0446.

Compounds on the reference map, across all species
S-Adenosyl-L-methionine; S-Adenosyl-L-homocysteine; Pyruvate; L-Alanine; L-Aspartate; Glutathione; Sulfate; L-Serine; L-Methionine; Sulfite; L-Cysteine; 2-Oxobutanoate; L-Homocysteine; 5'-Methylthioadenosine; 3-Phospho-D-glycerate; L-Homoserine; Hydrogen sulfide; Methanethiol; L-Aspartate 4-semialdehyde; L-Cystine; L-Cysteate; 3-Sulfino-L-alanine; D-Cysteine; Mercaptopyruvate; O-Acetyl-L-serine; O-Phospho-L-serine; O-Acetyl-L-homoserine; O-Phospho-L-homoserine; O-Succinyl-L-homoserine; S-Adenosylmethioninamine; 4-Methylthio-2-oxobutanoic acid; 1-Aminocyclopropane-1-carboxylate; L-Homocystine; Thiocysteine; Dehydroalanine; L-Cystathionine; (S)-2-Aminobutanoate; L-Methionine S-oxide; 4-Phospho-L-aspartate; 5-Methylthio-D-ribose; N-Formylmethionine; 3-Phosphonooxypyruvate; S-Inosyl-L-homocysteine; S-Ribosyl-L-homocysteine; S-Methyl-5-thio-D-ribose 1-phosphate; S-Methyl-5-thio-D-ribulose 1-phosphate; Nicotianamine; Aminoacyl-L-methionine; S-Glutathionyl-L-cysteine; 3-Sulfinylpyruvate; 3-Sulfopyruvate; 3-Mercaptolactate; S-Sulfo-L-cysteine; Ethylene; 3-(Methylthio)propanoate; Sulfur dioxide; 1-Deoxy-D-xylulose 5-phosphate; HSO3-; (S)-3-Sulfolactate; (2R)-3-Sulfolactate; 1,2-Dihydroxy-5-(methylthio)pent-1-en-3-one; 2,3-Diketo-5-methylthiopentyl-1-phosphate; 2-Hydroxy-3-keto-5-methylthiopentenyl-1-phosphate; N-Acyl-L-homoserine lactone; 5'-S-Methyl-5'-thioinosine; gamma-L-Glutamyl-L-2-aminobutyrate; Ophthalmate; S-Methyl-1-thio-D-xylulose 5-phosphate

Related pathways
  Glycolysis / Gluconeogenesis; Alanine, aspartate and glutamate metabolism; Glycine, serine and threonine metabolism; Valine, leucine and isoleucine biosynthesis; Taurine and hypotaurine metabolism; Glutathione metabolism; Pyruvate metabolism; Propanoate metabolism; Pantothenate and CoA biosynthesis; Terpenoid backbone biosynthesis; Sulfur metabolism
